A KEGG organism pathway
Organism: Prionailurus bengalensis (leopard cat) (Eukaryotes > Animals > Mammals > Carnivora) (part 12 of 15)
Derived from the reference map by orthology, which does not show that the pathway is active here.

[Further reactions]
* 3,4-Dihydroxymandelaldehyde <=> 3,4-Dihydroxymandelate. 3,4-Dihydroxymandelaldehyde + NAD+ + H2O <=> 3,4-Dihydroxymandelate + NADH + H+ (R04882, EC 1.2.1.5). Catalysed by aldehyde dehydrogenase (NAD(P)+): 122484071, ALDH3B1, ALDH3A1.
* 3,4-Dihydroxymandelate <=> 3-Methoxy-4-hydroxymandelate. S-Adenosyl-L-methionine + 3,4-Dihydroxymandelate <=> S-Adenosyl-L-homocysteine + 3-Methoxy-4-hydroxymandelate (R04887, EC 2.1.1.6). Catalysed by catechol O-methyltransferase: COMT, 122483390.
* 3,4-Dihydroxymandelaldehyde <=> 3,4-Dihydroxymandelate. 3,4-Dihydroxymandelaldehyde + NADP+ + H2O <=> 3,4-Dihydroxymandelate + NADPH + H+ (R04883, EC 1.2.1.5). Catalysed by aldehyde dehydrogenase (NAD(P)+): 122484071, ALDH3B1, ALDH3A1.
* L-Noradrenaline <=> L-Normetanephrine. S-Adenosyl-L-methionine + L-Noradrenaline <=> S-Adenosyl-L-homocysteine + L-Normetanephrine (R02534, EC 2.1.1.6). Catalysed by catechol O-methyltransferase: COMT, 122483390.
* L-Normetanephrine <=> 3-Methoxy-4-hydroxyphenylglycolaldehyde. L-Normetanephrine + H2O + Oxygen <=> 3-Methoxy-4-hydroxyphenylglycolaldehyde + Ammonia + Hydrogen peroxide (R04893, EC 1.4.3.4). Catalysed by monoamine oxidase: MAOA, MAOB.
* L-Glutamate 5-semialdehyde <=> L-Glutamate. L-Glutamate 5-semialdehyde + NAD+ + H2O <=> L-Glutamate + NADH + H+ (R00245, EC 1.2.1.88). Catalysed by 1-pyrroline-5-carboxylate dehydrogenase: ALDH4A1.
* 3'-Phosphoadenylyl sulfate <=> Adenylyl sulfate. 3'-Phosphoadenylyl sulfate + H2O <=> Adenylyl sulfate + Orthophosphate (R00508, EC 3.1.3.7). Catalysed by 3'(2'), 5'-bisphosphate nucleotidase: BPNT1 (122476038); Golgi-resident PAP phosphatase: BPNT2 (122495431).
* D-Galactose <=> Galactitol. D-Galactose + NADH + H+ <=> Galactitol + NAD+ (R01093, EC 1.1.1.21). Catalysed by aldehyde reductase: AKR1B1.
* D-Galactose <=> Galactitol. D-Galactose + NADPH + H+ <=> Galactitol + NADP+ (R01095, EC 1.1.1.21). Catalysed by aldehyde reductase: AKR1B1.
* UDP-alpha-D-galactose <=> Lactose. UDP-alpha-D-galactose + D-Glucose <=> UDP + Lactose (R00503, EC 2.4.1.22). Catalysed by alpha-lactalbumin: LALBA (122472330); beta-1,4-galactosyltransferase 1: B4GALT1; beta-1,4-galactosyltransferase 2: B4GALT2.
* Lactose <=> alpha-D-Glucose + D-Galactose. Lactose + H2O <=> alpha-D-Glucose + D-Galactose (R01678, EC 3.2.1.108, 3.2.1.23). Catalysed by lactase-phlorizin hydrolase: LCT (122479372); beta-galactosidase: GLB1.
* Raffinose <=> Sucrose. Raffinose + H2O <=> D-Galactose + Sucrose (R01103, EC 3.2.1.22). Catalysed by alpha-galactosidase: GLA (122477649).
* Melibiose <=> D-Glucose. Melibiose + H2O <=> D-Galactose + D-Glucose (R01101, EC 3.2.1.22). Catalysed by alpha-galactosidase: GLA.
* D-Gal alpha 1->6D-Gal alpha 1->6D-Glucose <=> D-Galactose. D-Gal alpha 1->6D-Gal alpha 1->6D-Glucose + H2O <=> D-Galactose + Melibiose (R05549, EC 3.2.1.22). Catalysed by alpha-galactosidase: GLA.
* Raffinose <=> Stachyose. Stachyose + H2O <=> Raffinose + D-Galactose (R03634, EC 3.2.1.22). Catalysed by alpha-galactosidase: GLA.
* 1-Alkyl-2-acylglycerol <=> 1-Alkyl-2-acylglycerophosphoethanolamine. CDP-ethanolamine + 1-Alkyl-2-acylglycerol <=> CMP + 1-Alkyl-2-acylglycerophosphoethanolamine (R06364, EC 2.7.8.1). Catalysed by ethanolaminephosphotransferase: SELENOI; choline/ethanolamine phosphotransferase: CEPT1.
* sn-Glycerol 3-phosphate <=> Glycerone phosphate. sn-Glycerol 3-phosphate + NAD+ <=> Glycerone phosphate + NADH + H+ (R00842, EC 1.1.1.8). Catalysed by glycerol-3-phosphate dehydrogenase (NAD+): GPD1 (122473379), GPD1L (122492084).
* sn-Glycerol 3-phosphate <=> Glycerol. ATP + Glycerol <=> ADP + sn-Glycerol 3-phosphate (R00847, EC 2.7.1.30). Catalysed by glycerol kinase: GK2 (122468227), GK (122477686), 122489772.
* sn-Glycerol 3-phosphate <=> Glycerone phosphate. sn-Glycerol 3-phosphate + FAD <=> Glycerone phosphate + FADH2 (R00848, EC 1.1.5.3). Catalysed by glycerol-3-phosphate dehydrogenase: GPD2 (122481349).
* Acylglycerone phosphate <=> O-Alkylglycerone phosphate. Acylglycerone phosphate + Long-chain alcohol <=> O-Alkylglycerone phosphate + Long-chain acid anion (R04311, EC 2.5.1.26). Catalysed by alkyldihydroxyacetonephosphate synthase: AGPS (122481503).
* 1-Alkyl-2-acetyl-sn-glycerol <=> 2-Acetyl-1-alkyl-sn-glycero-3-phosphocholine. CDP-choline + 1-Alkyl-2-acetyl-sn-glycerol <=> CMP + 2-Acetyl-1-alkyl-sn-glycero-3-phosphocholine (R04321, EC 2.7.8.2). Catalysed by diacylglycerol cholinephosphotransferase: CHPT1; choline/ethanolamine phosphotransferase: CEPT1.
* 2-Acetyl-1-alkyl-sn-glycero-3-phosphocholine <=> 1-Organyl-2-lyso-sn-glycero-3-phosphocholine. Acetyl-CoA + 1-Organyl-2-lyso-sn-glycero-3-phosphocholine <=> CoA + 2-Acetyl-1-alkyl-sn-glycero-3-phosphocholine (R03437, EC 2.3.1.67). Catalysed by lysophosphatidylcholine acyltransferase / lyso-PAF acetyltransferase: LPCAT2 (122494217), LPCAT1 (122495706); lysophospholipid acyltransferase: LPCAT4 (122468841).
* 1-Organyl-2-lyso-sn-glycero-3-phosphocholine <=> 1-Radyl-2-acyl-sn-glycero-3-phosphocholine. Acyl-CoA + 1-Organyl-2-lyso-sn-glycero-3-phosphocholine <=> CoA + 1-Radyl-2-acyl-sn-glycero-3-phosphocholine (R03438, EC 2.3.1.23). Catalysed by lysophosphatidylcholine acyltransferase / lyso-PAF acetyltransferase: LPCAT2, LPCAT1.
* 1-Organyl-2-lyso-sn-glycero-3-phosphocholine <=> 1-Radyl-2-acyl-sn-glycero-3-phosphocholine. 1-Radyl-2-acyl-sn-glycero-3-phosphocholine + H2O <=> 1-Organyl-2-lyso-sn-glycero-3-phosphocholine + Carboxylate (R07387, EC 3.1.1.4). Catalysed by secretory phospholipase A2: PLA2G1B, PLA2G3, 122471641, 122479555, PLA2G5, PLA2G2D, PLA2G2F, PLA2G2C, PLA2G12B; phospholipase B1, membrane-associated: PLB1; cytosolic phospholipase A2: PLA2G4F, PLA2G4E, PLA2G4D, 122468734, PLA2G4A; calcium-independent phospholipase A2: PLA2G6; HRAS-like suppressor 3: PLAAT3.
* 2-Acetyl-1-alkyl-sn-glycero-3-phosphocholine <=> 1-Organyl-2-lyso-sn-glycero-3-phosphocholine. 2-Acetyl-1-alkyl-sn-glycero-3-phosphocholine + H2O <=> 1-Organyl-2-lyso-sn-glycero-3-phosphocholine + Acetate (R04452, EC 3.1.1.47). Catalysed by platelet-activating factor acetylhydrolase: PAFAH2 (122480104), PLA2G7 (122489594); platelet-activating factor acetylhydrolase IB subunit alpha: PAFAH1B1 (122485097); platelet-activating factor acetylhydrolase IB subunit beta/gamma: PAFAH1B2 (122483005), PAFAH1B3 (122493984).
* 1,2-Diacyl-sn-glycerol <=> Phosphatidate. ATP + 1,2-Diacyl-sn-glycerol <=> ADP + Phosphatidate (R02240, EC 2.7.1.107). Catalysed by diacylglycerol kinase (ATP): DGKA (122473732), DGKK (122477336), DGKQ (122479160), DGKD (122481928), DGKH (122483065), DGKZ (122483753), DGKE (122485345), DGKB (122487945), DGKI (122488367), DGKG (122491639).
* N-Acetyl-D-glucosamine 6-phosphate <=> D-Glucosamine 6-phosphate. N-Acetyl-D-glucosamine 6-phosphate + H2O <=> D-Glucosamine 6-phosphate + Acetate (R02059, EC 3.5.1.25). Catalysed by N-acetylglucosamine-6-phosphate deacetylase: AMDHD2 (122471798).
* cis-4-Hydroxy-D-proline <=> 1-Pyrroline-4-hydroxy-2-carboxylate. cis-4-Hydroxy-D-proline + Oxygen <=> 1-Pyrroline-4-hydroxy-2-carboxylate + Hydrogen peroxide (R04221, EC 1.4.3.3). Catalysed by D-amino-acid oxidase: DAO.
* 3-(Methylthio)propanoate <=> 1,2-Dihydroxy-5-(methylthio)pent-1-en-3-one. 1,2-Dihydroxy-5-(methylthio)pent-1-en-3-one + Oxygen <=> 3-(Methylthio)propanoate + Formate + CO (R07363, EC 1.13.11.53). Catalysed by 1,2-dihydroxy-3-keto-5-methylthiopentene dioxygenase: 122480010, ADI1.
* Ethylene oxide <=> Ethylene glycol. Ethylene oxide + H2O <=> Ethylene glycol (R05842, EC 3.3.2.10). Catalysed by soluble epoxide hydrolase / lipid-phosphate phosphatase: EPHX2 (122473878).
* Phytic acid <=> 1-Diphosinositol pentakisphosphate. ATP + Phytic acid <=> ADP + 1-Diphosinositol pentakisphosphate (R05799, EC 2.7.4.24). Catalysed by inositol-hexakisphosphate/diphosphoinositol-pentakisphosphate 1-kinase: PPIP5K1 (122468730), PPIP5K2 (122491578).
* 1-Diphosinositol pentakisphosphate <=> 1D-myo-Inositol 1,5-bis(diphosphate) 2,3,4,6-tetrakisphosphate. ATP + 1-Diphosinositol pentakisphosphate <=> ADP + 1D-myo-Inositol 1,5-bis(diphosphate) 2,3,4,6-tetrakisphosphate (R10548, EC 2.7.4.21). Catalysed by inositol-hexakisphosphate 5-kinase: IP6K2 (122487240), IP6K1 (122488719), IP6K3 (122489419).
* Phytic acid <=> 5-PP-InsP5. ATP + Phytic acid <=> ADP + 5-PP-InsP5 (R09087, EC 2.7.4.21). Catalysed by inositol-hexakisphosphate 5-kinase: IP6K2, IP6K1, IP6K3.
* 5-PP-InsP5 <=> 1D-myo-Inositol 1,5-bis(diphosphate) 2,3,4,6-tetrakisphosphate. ATP + 5-PP-InsP5 <=> ADP + 1D-myo-Inositol 1,5-bis(diphosphate) 2,3,4,6-tetrakisphosphate (R08964, EC 2.7.4.24). Catalysed by inositol-hexakisphosphate/diphosphoinositol-pentakisphosphate 1-kinase: PPIP5K1, PPIP5K2.
* Calcidiol <=> Secalciferol. Calcidiol + 2 Reduced adrenal ferredoxin + 2 H+ + Oxygen <=> Secalciferol + 2 Oxidized adrenal ferredoxin + H2O (R09516, EC 1.14.15.16). Catalysed by vitamin D3 24-hydroxylase: 122467253.
* Calcitriol <=> Calcitetrol. Calcitriol + 2 Reduced adrenal ferredoxin + 2 H+ + Oxygen <=> Calcitetrol + 2 Oxidized adrenal ferredoxin + H2O (R09515, EC 1.14.15.16). Catalysed by vitamin D3 24-hydroxylase: 122467253.
* 1-Acylglycerol <=> 1-Acyl-sn-glycerol 3-phosphate. ATP + 1-Acylglycerol <=> ADP + 1-Acyl-sn-glycerol 3-phosphate (R02757, EC 2.7.1.94). Catalysed by acylglycerol kinase: AGK (122488413).
* 1-Acylglycerol <=> 1,2-Diacyl-sn-glycerol. Acyl-CoA + 1-Acylglycerol <=> CoA + 1,2-Diacyl-sn-glycerol (R03755, EC 2.3.1.22). Catalysed by 2-acylglycerol O-acyltransferase 3: MOGAT3; 2-acylglycerol O-acyltransferase 2: MOGAT2 (122483321); 2-acylglycerol O-acyltransferase 1: MOGAT1 (122481833).
* 1-Acylglycerol <=> 1,2-Diacyl-sn-glycerol. 2,3-Dehydroacyl-CoA + 1-Acylglycerol <=> CoA + 1,2-Diacyl-sn-glycerol (R03756, EC 2.3.1.22). Catalysed by 2-acylglycerol O-acyltransferase 3: MOGAT3; 2-acylglycerol O-acyltransferase 2: MOGAT2; 2-acylglycerol O-acyltransferase 1: MOGAT1.
* Lactosylceramide <=> Globotriaosylceramide. H2O + Globotriaosylceramide <=> D-Galactose + Lactosylceramide (R05961, EC 3.2.1.22). Catalysed by alpha-galactosidase: GLA.
* Globotriaosylceramide <=> Globoside. H2O + Globoside <=> N-Acetyl-D-galactosamine + Globotriaosylceramide (R05963, EC 3.2.1.52). Catalysed by hexosaminidase: HEXA, HEXB.
* Globoside <=> Galactosylgloboside. UDP-D-galactose + Globoside <=> UDP + Galactosylgloboside (R05964, EC 2.4.1.-). Catalysed by beta-1,3-galactosyltransferase 5: B3GALT5.
* Galactosylgloboside <=> Monosialylgalactosylgloboside. CMP-N-acetylneuraminate + Galactosylgloboside <=> CMP + Monosialylgalactosylgloboside (R05967, EC 2.4.3.2). Catalysed by beta-galactoside alpha-2,3-sialyltransferase (sialyltransferase 4A): ST3GAL1; beta-galactoside alpha-2,3-sialyltransferase (sialyltransferase 4B): ST3GAL2.
* Monosialylgalactosylgloboside <=> V3(NeuAc)2-Gb5Cer. Monosialylgalactosylgloboside + CMP-N-acetylneuraminate <=> V3(NeuAc)2-Gb5Cer + CMP (R13175, EC 2.4.3.8). Catalysed by alpha-N-acetylneuraminate alpha-2,8-sialyltransferase (sialyltransferase 8A): ST8SIA1.
* Globoside <=> IV4-alpha-Gal-Gb4Cer. UDP-D-galactose + Globoside <=> UDP + IV4-alpha-Gal-Gb4Cer (R11376, EC 2.4.1.228). Catalysed by lactosylceramide 4-alpha-galactosyltransferase: A4GALT.
* IV4-alpha-Gal-Gb4Cer <=> NORint. UDP-N-acetyl-D-galactosamine + IV4-alpha-Gal-Gb4Cer <=> UDP + NORint (R11379, EC 2.4.1.79). Catalysed by galactosylgalactosylglucosylceramide beta-D-acetylgalactosaminyltransferase: B3GALNT1.
* NORint <=> NOR2 antigen. UDP-D-galactose + NORint <=> UDP + NOR2 antigen (R11377, EC 2.4.1.228). Catalysed by lactosylceramide 4-alpha-galactosyltransferase: A4GALT.
* Lactosylceramide <=> iGb3-Cer. UDP-D-galactose + Lactosylceramide <=> UDP + iGb3-Cer (R11320, EC 2.4.1.87). Catalysed by alpha-1,3-galactosyltransferase 2: A3GALT2 (122482124).
* GM3 <=> GM2. UDP-N-acetyl-D-galactosamine + GM3 <=> UDP + GM2 (R05939, EC 2.4.1.92). Catalysed by (N-Acetylneuraminyl)-galactosylglucosylceramide N-acetylgalactosaminyltransferase: B4GALNT1 (122473825).
* GM2 <=> GM1. UDP-D-galactose + GM2 <=> UDP + GM1 (R05941, EC 2.4.1.62). Catalysed by ganglioside galactosyltransferase: B3GALT4 (122489398).
* GM1 <=> GD1a. CMP-N-acetylneuraminate + GM1 <=> CMP + GD1a (R05942, EC 2.4.3.2). Catalysed by beta-galactoside alpha-2,3-sialyltransferase (sialyltransferase 4A): ST3GAL1; beta-galactoside alpha-2,3-sialyltransferase (sialyltransferase 4B): ST3GAL2.
* GD1a <=> GT1a. CMP-N-acetylneuraminate + GD1a <=> CMP + GT1a (R05943, EC 2.4.3.-). Catalysed by alpha-N-acetyl-neuraminate alpha-2,8-sialyltransferase (sialyltransferase 8E): ST8SIA5.
* GM2 <=> GM1. GM1 + H2O <=> GM2 + D-Galactose (R06010, EC 3.2.1.23). Catalysed by beta-galactosidase: GLB1.
* GM3 <=> GM2. GM2 + H2O <=> GM3 + N-Acetyl-D-galactosamine (R06004, EC 3.2.1.52). Catalysed by hexosaminidase: HEXA, HEXB.
* GD3 <=> GD2. UDP-N-acetyl-D-galactosamine + GD3 <=> UDP + GD2 (R05946, EC 2.4.1.92). Catalysed by (N-Acetylneuraminyl)-galactosylglucosylceramide N-acetylgalactosaminyltransferase: B4GALNT1.
* GD2 <=> GD1b. UDP-D-galactose + GD2 <=> UDP + GD1b (R05948, EC 2.4.1.62). Catalysed by ganglioside galactosyltransferase: B3GALT4.
* GD1b <=> GT1b. CMP-N-acetylneuraminate + GD1b <=> CMP + GT1b (R05949, EC 2.4.3.2). Catalysed by beta-galactoside alpha-2,3-sialyltransferase (sialyltransferase 4A): ST3GAL1; beta-galactoside alpha-2,3-sialyltransferase (sialyltransferase 4B): ST3GAL2.
* GT1b <=> GQ1b. CMP-N-acetylneuraminate + GT1b <=> CMP + GQ1b (R05950, EC 2.4.99.-). Catalysed by alpha-N-acetyl-neuraminate alpha-2,8-sialyltransferase (sialyltransferase 8E): ST8SIA5.
* GT3 <=> GT2. UDP-N-acetyl-D-galactosamine + GT3 <=> UDP + GT2 (R05952, EC 2.4.1.92). Catalysed by (N-Acetylneuraminyl)-galactosylglucosylceramide N-acetylgalactosaminyltransferase: B4GALNT1.
* GT2 <=> GT1c. UDP-D-galactose + GT2 <=> UDP + GT1c (R05953, EC 2.4.1.62). Catalysed by ganglioside galactosyltransferase: B3GALT4.
* Choline phosphate <=> Choline. Choline phosphate + H2O <=> Choline + Orthophosphate (R06871, EC 3.1.3.75). Catalysed by phosphoethanolamine/phosphocholine phosphatase: PHOSPHO1 (122485400).
* Phosphatidylethanolamine <=> Phosphatidate. Phosphatidylethanolamine + H2O <=> Ethanolamine + Phosphatidate (R02051, EC 3.1.4.4). Catalysed by phospholipase D1/2: PLD2, PLD1; phospholipase D3/4: PLD4, PLD3.
* Phosphatidylethanolamine <=> Phosphatidylserine. Phosphatidylethanolamine + L-Serine <=> Phosphatidylserine + Ethanolamine (R07376, EC 2.7.8.29). Catalysed by phosphatidylserine synthase 2: PTDSS2 (122484177).
* CDP-diacylglycerol <=> Phosphatidylglycerophosphate. CDP-diacylglycerol + sn-Glycerol 3-phosphate <=> CMP + Phosphatidylglycerophosphate (R01801, EC 2.7.8.5). Catalysed by CDP-diacylglycerol---glycerol-3-phosphate 3-phosphatidyltransferase: PGS1 (122486145).
* CDP-diacylglycerol + Phosphatidylglycerol <=> Cardiolipin. Phosphatidylglycerol + CDP-diacylglycerol <=> Cardiolipin + CMP (R02030, EC 2.7.8.41). Catalysed by cardiolipin synthase (CMP-forming): CRLS1 (122496552).
* D-Glucose 6-phosphate <=> D-Glucose. ATP + D-Glucose <=> ADP + D-Glucose 6-phosphate (R00299, EC 2.7.1.1, 2.7.1.2). Catalysed by hexokinase: HK3, HK1, HKDC1, HK2; glucokinase: GCK.
* D-Glucose 6-phosphate <=> D-Glucose. D-Glucose 6-phosphate + H2O <=> D-Glucose + Orthophosphate (R00303, EC 3.1.3.9). Catalysed by glucose-6-phosphatase: G6PC2, G6PC1, G6PC3.
* D-Glucose 6-phosphate <=> D-Fructose 6-phosphate (R00771, EC 5.3.1.9). Catalysed by glucose-6-phosphate isomerase: GPI.
* D-Glucose 6-phosphate <=> 1D-myo-Inositol 3-phosphate (R07324, EC 5.5.1.4). Catalysed by myo-inositol-1-phosphate synthase: ISYNA1 (122487105).
* D-Ornithine <=> 5-Amino-2-oxopentanoic acid. D-Ornithine + H2O + Oxygen <=> 5-Amino-2-oxopentanoic acid + Ammonia + Hydrogen peroxide (R02457, EC 1.4.3.3). Catalysed by D-amino-acid oxidase: DAO.
* Lactosylceramide <=> Glucosylceramide. Lactosylceramide + H2O <=> Glucosylceramide + D-Galactose (R03355, EC 3.2.1.23). Catalysed by beta-galactosidase: GLB1.
* Lactosylceramide <=> GA2. UDP-N-acetyl-D-galactosamine + Lactosylceramide <=> UDP + GA2 (R05938, EC 2.4.1.92). Catalysed by (N-Acetylneuraminyl)-galactosylglucosylceramide N-acetylgalactosaminyltransferase: B4GALNT1.
* GA2 <=> Asialo-GM1. UDP-D-galactose + GA2 <=> UDP + Asialo-GM1 (R05956, EC 2.4.1.62). Catalysed by ganglioside galactosyltransferase: B3GALT4.
* Asialo-GM1 <=> GM1b. CMP-N-acetylneuraminate + Asialo-GM1 <=> CMP + GM1b (R05957, EC 2.4.3.2). Catalysed by beta-galactoside alpha-2,3-sialyltransferase (sialyltransferase 4A): ST3GAL1; beta-galactoside alpha-2,3-sialyltransferase (sialyltransferase 4B): ST3GAL2.
* GM1b <=> GD1c. CMP-N-acetylneuraminate + GM1b <=> CMP + GD1c (R05958). Catalysed by alpha-N-acetyl-neuraminate alpha-2,8-sialyltransferase (sialyltransferase 8E): ST8SIA5.
* Lactosylceramide <=> Lactosylceramide sulfate. 3'-Phosphoadenylyl sulfate + Lactosylceramide <=> Adenosine 3',5'-bisphosphate + Lactosylceramide sulfate (R12960, EC 2.8.2.11). Catalysed by galactosylceramide sulfotransferase: GAL3ST1.
* Lactosylceramide sulfate <=> Gangliotriaosylceramide-II3 sulfate. UDP-N-acetyl-D-galactosamine + Lactosylceramide sulfate <=> UDP + Gangliotriaosylceramide-II3 sulfate (R12962, EC 2.4.1.92). Catalysed by (N-Acetylneuraminyl)-galactosylglucosylceramide N-acetylgalactosaminyltransferase: B4GALNT1.
* Lactosylceramide sulfate <=> Gangliotriaosylceramide-II3 sulfate. Gangliotriaosylceramide-II3 sulfate + H2O <=> Lactosylceramide sulfate + N-Acetyl-D-galactosamine (R12963, EC 3.2.1.52). Catalysed by hexosaminidase: HEXA, HEXB.
* Lactosylceramide <=> Lactosylceramide sulfate. Lactosylceramide sulfate + H2O <=> Lactosylceramide + Sulfate (R12961, EC 3.1.6.8). Catalysed by arylsulfatase A: ARSA.
* Glutathione <=> Cys-Gly. Glutathione + H2O <=> Cys-Gly + L-Glutamate (R00494, EC 3.4.19.13). Catalysed by gamma-glutamyltranspeptidase / glutathione hydrolase: GGT6 (122484775), GGT7 (122497537); gamma-glutamyltranspeptidase / glutathione hydrolase / leukotriene-C4 hydrolase: GGT5 (122470370), GGT1 (122470371).
* Cys-Gly <=> Glycine + L-Cysteine. Cys-Gly + H2O <=> L-Cysteine + Glycine (R00899, EC 3.4.11.1, 3.4.11.2). Catalysed by aminopeptidase N: ANPEP (122467563); cytosol aminopeptidase: LAP3 (122479009).
* Glutathione <=> (5-L-Glutamyl)-L-amino acid. Glutathione + L-Amino acid <=> Cys-Gly + (5-L-Glutamyl)-L-amino acid (R01262, EC 2.3.2.2). Catalysed by gamma-glutamyltranspeptidase / glutathione hydrolase: GGT6, GGT7; gamma-glutamyltranspeptidase / glutathione hydrolase / leukotriene-C4 hydrolase: GGT5, GGT1.
* (5-L-Glutamyl)-L-amino acid <=> 5-Oxoproline. (5-L-Glutamyl)-L-amino acid <=> 5-Oxoproline + L-Amino acid (R03749, EC 4.3.2.9). Catalysed by gamma-glutamylcyclotransferase: GGCT.
* Glutathione <=> R-S-Glutathione. RX + Glutathione <=> Halide + R-S-Glutathione (R03522, EC 2.5.1.18). Catalysed by glutathione S-transferase: 122470361, 122470362, 122470363, 122470364, 122470921, MGST1 (122472537), MGST3 (122476214), 122479440, GSTM3 (122480900), 122489625, GSTA4 (122489627), 122489628, 122490469, GSTO1 (122493222), 122493223, MGST2 (122497156); prostaglandin-H2 D-isomerase / glutathione transferase: HPGDS (122478610); glutathione S-transferase kappa 1: GSTK1 (122488454); glutathione S-transferase P: GSTP1 (122484066); glutathione transferase: LANCL1 (122481724).
* R-S-Glutathione <=> R-S-Cysteinylglycine. R-S-Glutathione + H2O <=> R-S-Cysteinylglycine + L-Glutamate (R03916, EC 2.3.2.2). Catalysed by gamma-glutamyltranspeptidase / glutathione hydrolase: GGT6, GGT7; gamma-glutamyltranspeptidase / glutathione hydrolase / leukotriene-C4 hydrolase: GGT5, GGT1.
* R-S-Cysteinylglycine <=> S-Substituted L-cysteine. R-S-Cysteinylglycine + H2O <=> S-Substituted L-cysteine + Glycine (R04951, EC 3.4.11.1, 3.4.11.2). Catalysed by aminopeptidase N: ANPEP; cytosol aminopeptidase: LAP3.
* S-Substituted L-cysteine <=> S-Substituted N-acetyl-L-cysteine. Acetyl-CoA + S-Substituted L-cysteine <=> CoA + S-Substituted N-acetyl-L-cysteine (R04950, EC 2.3.1.80). Catalysed by N-acetyltransferase 8: NAT8 (122497015).
* Glutathione disulfide <=> Glutathione. 2 Glutathione + NADP+ <=> Glutathione disulfide + NADPH + H+ (R00115, EC 1.8.1.7). Catalysed by glutathione reductase (NADPH): GSR (122471819).
* Glutathione <=> 5-Oxoproline + Cys-Gly. Glutathione <=> Cys-Gly + 5-Oxoproline (R11861, EC 4.3.2.7). Catalysed by glutathione-specific gamma-glutamylcyclotransferase: CHAC1 (122468753), CHAC2 (122496841).
* Glutathione disulfide <=> Glutathione. Hydrogen peroxide + 2 Glutathione <=> Glutathione disulfide + 2 H2O (R00274, EC 1.11.1.9). Catalysed by glutathione peroxidase: GPX2 (122469220), GPX7 (122480505), GPX1 (122488709), GPX8 (122488825), GPX6 (122489081), GPX5 (122489084), GPX3 (122495220).
* Glutathione disulfide <=> Glutathione. Insulin + 2 Glutathione <=> Reduced insulin + Glutathione disulfide (R02824, EC 1.8.4.2). Catalysed by protein-disulfide reductase (glutathione): TXNDC12 (122480495).
* Glutathione disulfide <=> Glutathione. Lipid hydroperoxide + 2 Glutathione <=> Lipid + Glutathione disulfide + 2 H2O (R03167, EC 1.11.1.12). Catalysed by phospholipid-hydroperoxide glutathione peroxidase: GPX4 (122488586).
* Glutathione disulfide <=> Glutathione. Protein dithiol + Glutathione disulfide <=> Protein disulfide + 2 Glutathione (R03915, EC 1.8.4.2). Catalysed by protein-disulfide reductase (glutathione): TXNDC12.
* Glutathione disulfide <=> Glutathione. 2 Glutathione + ROOH <=> Glutathione disulfide + H2O + ROH (R12578, EC 1.11.1.27). Catalysed by peroxiredoxin 6: PRDX6.
* Lc4Cer <=> 3'-isoLM1. CMP-N-acetylneuraminate + Lc4Cer <=> CMP + 3'-isoLM1 (R06153, EC 2.4.3.6). Catalysed by N-acetyllactosaminide alpha-2,3-sialyltransferase (sialyltransferase 6): ST3GAL3 (122480388); beta-galactoside alpha-2,3-sialyltransferase (sialyltransferase 4C): ST3GAL4 (122483130).
* Lc4Cer <=> IV2Fuc-Lc4Cer. GDP-L-fucose + Lc4Cer <=> GDP + IV2Fuc-Lc4Cer (R06156, EC 2.4.1.69). Catalysed by galactoside 2-L-fucosyltransferase 1/2: FUT1 (122494860), FUT2 (122494868), 122494869.
* IV2Fuc-Lc4Cer <=> Type IB glycolipid. UDP-D-galactose + IV2Fuc-Lc4Cer <=> UDP + Type IB glycolipid (R06168, EC 2.4.1.37). Catalysed by histo-blood group ABO system transferase: 122474447, 122474451, 122474550, 122475149.
* Lc4Cer <=> (Gal)3 (Glc)1 (GlcNAc)1 (Cer)1. UDP-D-galactose + Lc4Cer <=> UDP + G00038 (R06169, EC 2.4.1.87). Catalysed by N-acetyllactosaminide 3-alpha-galactosyltransferase: GGTA1 (122475015).
* (Gal)3 (Glc)1 (GlcNAc)1 (Cer)1 <=> Type IB glycolipid. GDP-L-fucose + G00038 <=> GDP + Type IB glycolipid (R06170, EC 2.4.1.69). Catalysed by galactoside 2-L-fucosyltransferase 1/2: FUT1, FUT2, 122494869.
* Paragloboside <=> nLc5Cer. UDP-N-acetyl-D-glucosamine + Paragloboside <=> UDP + nLc5Cer (R05975, EC 2.4.1.149). Catalysed by N-acetyllactosaminide beta-1,3-N-acetylglucosaminyltransferase: B3GNT2 (122496894); beta-1,3-N-acetylglucosaminyltransferase 3: B3GNT3 (122487077); beta-1,3-N-acetylglucosaminyltransferase 4: B3GNT4 (122470176).
* nLc5Cer <=> nLc6Cer. UDP-D-galactose + nLc5Cer <=> UDP + nLc6Cer (R06033, EC 2.4.1.-). Catalysed by beta-1,4-galactosyltransferase 1: B4GALT1; beta-1,4-galactosyltransferase 3: B4GALT3; beta-1,4-galactosyltransferase 4: B4GALT4.
* nLc6Cer <=> (Gal)3 (Glc)1 (GlcNAc)3 (Cer)1. UDP-N-acetyl-D-glucosamine + nLc6Cer <=> UDP + G00077 (R06189, EC 2.4.1.150). Catalysed by N-acetyllactosaminide beta-1,6-N-acetylglucosaminyltransferase: GCNT2 (122489246).
* Paragloboside <=> IV3Gala-nLc4-Cer. UDP-D-galactose + Paragloboside <=> UDP + IV3Gala-nLc4-Cer (R05978, EC 2.4.1.87). Catalysed by N-acetyllactosaminide 3-alpha-galactosyltransferase: GGTA1.
* IV3Gala-nLc4-Cer <=> Type II B antigen. GDP-L-fucose + IV3Gala-nLc4-Cer <=> GDP + Type II B antigen (R06027, EC 2.4.1.-). Catalysed by galactoside 2-L-fucosyltransferase 1/2: FUT1, FUT2, 122494869.
* Paragloboside <=> IV2Fuc-nLc4Cer. GDP-L-fucose + Paragloboside <=> GDP + IV2Fuc-nLc4Cer (R06024, EC 2.4.1.69). Catalysed by galactoside 2-L-fucosyltransferase 1/2: FUT1, FUT2, 122494869.
* IV2Fuc-nLc4Cer <=> Type II B antigen. UDP-D-galactose + IV2Fuc-nLc4Cer <=> UDP + Type II B antigen (R06029, EC 2.4.1.37). Catalysed by histo-blood group ABO system transferase: 122474447, 122474451, 122474550, 122475149.
* IV2Fuc-nLc4Cer <=> III3,IV2Fuc-nLc4Cer. GDP-L-fucose + IV2Fuc-nLc4Cer <=> GDP + III3,IV2Fuc-nLc4Cer (R06095, EC 2.4.1.152, 2.4.1.65, 2.4.1.-). Catalysed by 4-galactosyl-N-acetylglucosaminide 3-alpha-L-fucosyltransferase: FUT9 (122489775); galactoside alpha-1,3-fucosyltransferase 4: FUT4 (122484223); galactoside alpha-1,3-fucosyltransferase 5: 122486768.
* Paragloboside <=> III3Fuc-nLc4Cer. GDP-L-fucose + Paragloboside <=> GDP + III3Fuc-nLc4Cer (R06025, EC 2.4.1.152, 2.4.1.65, 2.4.1.-). Catalysed by 4-galactosyl-N-acetylglucosaminide 3-alpha-L-fucosyltransferase: FUT9; galactoside alpha-1,3-fucosyltransferase 4: FUT4; galactoside alpha-1,3-fucosyltransferase 5: 122486768.
* Paragloboside <=> IV4Gala-nLc4-Cer. UDP-D-galactose + Paragloboside <=> UDP + IV4Gala-nLc4-Cer (R11375, EC 2.4.1.228). Catalysed by lactosylceramide 4-alpha-galactosyltransferase: A4GALT.
* Paragloboside <=> PX2. UDP-N-acetyl-D-galactosamine + Paragloboside <=> UDP + PX2 (R11378, EC 2.4.1.79). Catalysed by galactosylgalactosylglucosylceramide beta-D-acetylgalactosaminyltransferase: B3GALNT1.
* L-Fucose <=> L-Fucono-1,5-lactone. L-Fucose + NAD+ <=> L-Fucono-1,5-lactone + NADH + H+ (R08926, EC 1.1.1.122). Catalysed by D-threo-aldose 1-dehydrogenase: HSD17B14.
* Dolichyl diphosphate <=> Dolichyl phosphate. Dolichyl diphosphate + H2O <=> Dolichyl phosphate + Orthophosphate (R01004, EC 3.6.1.43). Catalysed by dolichyldiphosphatase: DOLPP1 (122474322).
* Peptide <=> L-Proline. Peptide + H2O <=> L-Proline + Peptide (R00135, EC 3.4.11.5). Catalysed by cytosol aminopeptidase: LAP3.
* Pyridoxal <=> Pyridoxal phosphate. Pyridoxal phosphate + H2O <=> Pyridoxal + Orthophosphate (R00173, EC 3.1.3.74). Catalysed by pyridoxal phosphatase: PDXP; pyridoxal phosphate phosphatase PHOSPHO2: PHOSPHO2.
* P1,P3-Bis(5'-adenosyl) triphosphate <=> ADP. P1,P3-Bis(5'-adenosyl) triphosphate + H2O <=> ADP + AMP (R00187, EC 3.6.1.29). Catalysed by bis(5'-adenosyl)-triphosphatase: FHIT (122487383); ectonucleotide pyrophosphatase/phosphodiesterase family member 4: ENPP4 (122489586).
* 4-Hydroxy-2-oxoglutarate <=> Glyoxylate. 4-Hydroxy-2-oxoglutarate <=> Pyruvate + Glyoxylate (R00470, EC 4.1.3.16). Catalysed by 4-hydroxy-2-oxoglutarate aldolase: HOGA1.
* L-Asparagine <=> L-Aspartate. L-Asparagine + H2O <=> L-Aspartate + Ammonia (R00485, EC 3.5.1.1). Catalysed by L-asparaginase / beta-aspartyl-peptidase: ASRGL1 (122483878).
* L-Asparagine <=> L-Aspartate. ATP + L-Aspartate + L-Glutamine + H2O <=> AMP + Diphosphate + L-Asparagine + L-Glutamate (R00578, EC 6.3.5.4). Catalysed by asparagine synthase (glutamine-hydrolysing): ASNS (122487912).
* ITP <=> IDP. ITP + H2O <=> IDP + Orthophosphate (R00719, EC 3.6.1.5). Catalysed by apyrase: ENTPD8, ENTPD3, ENTPD1.

This pathway is Metabolic pathways - Prionailurus bengalensis (leopard cat).
KEGG pathway pbg01100
